One subsystem of AGORA2 Clostridium sp BNL1100, a genome-scale metabolic model of Clostridium sp BNL1100, version 2.01: 4 reactions and 3 genes.

1. arabinotriose arabinosidase, EC 3.2.1.55
   Arabinotriose + 2 H2O → 3 L-arabinose  (extracellular space)
   Genes: CLO1100_RS04385 or CLO1100_RS04570
   MetaNetX MNXR80461

2. a-galactosidase (melibiose), EC 3.2.1.22
   H2O + Melibiose → D-Galactose + D-glucose  (cytosol)
   Genes: CLO1100_RS19530
   MetaNetX MNXR93706

3. a-galactosidase (stachyose), EC 3.2.1.22
   H2O + Stachyose ⇌ D-Galactose + Raffinose  (cytosol)
   Genes: CLO1100_RS19530
   MetaNetX MNXR35877

4. Raffinose galactohydrolase, EC 3.2.1.22
   H2O + Raffinose → D-Galactose + Sucrose  (cytosol)
   Genes: CLO1100_RS19530
   MetaNetX MNXR32322

Genes: CLO1100_RS04385, CLO1100_RS04570, CLO1100_RS19530

Subsystem: Plant polysaccharide degradation